Organism: Bos taurus
Category: Metabolite Pathway / Metabolic
Propagated by homology from SMP0024365

Description
A triglyceride (TG, triacylglycerol, TAG, or triacylglyceride) is an ester derived from glycerol and three fatty acids. Triglycerides are the main constituents of body fat in humans and other animals, as well as vegetable fat. They are also present in the blood to enable the bidirectional transference of adipose fat and blood glucose from the liver, and are a major component of human skin oils. (Wikipedia) De novo biosynthesis of triglycerides is also known as the phosphatidic acid pathway, and it is mainly associated with the liver and adipose tissue. All membrane-localized enzymes are coloured dark green in the image. First, dihydroxyacetone phosphate (or glycerone phosphate) from glycolysis is used by the cytosolic enzyme glycerol-3-phosphate dehydrogenase [NAD(+)] to synthesize sn-glycerol 3-phosphate. Second, the mitochondrial outer membrane enzyme glycerol-3-phosphate acyltransferase esterifies an acyl-group to the sn-1 position of sn-glycerol 3-phosphate to form 1-acyl-sn-glycerol 3-phosphate (lysophosphatidic acid or LPA). The next three steps are localized to the endoplasmic reticulum membrane. The enzyme 1-acyl-sn-glycerol-3-phosphate acyltransferase converts LPA into phosphatidic acid (1,2-diacyl-sn-glycerol 3-phosphate) by esterifying an acyl-group to the sn-2 position of the glycerol backbone. Next, magnesium-dependent phosphatidate phosphatase catalyzes the conversion of phosphatidic acid into diacylglycerol. Last, the enzyme diacylglycerol O-acyltransferase synthesizes triacylglycerol from diacylglycerol and a fatty acyl-CoA.

Proteins
Glycerol-3-phosphate dehydrogenase [NAD(+)], cytoplasmic (GPD1, Q5EA88)

Metabolites
Coenzyme A; DG(18:2(9Z,12Z)/18:4(6Z,9Z,12Z,15Z)/0:0); Dihydroxyacetone phosphate; Glycerol 3-phosphate; Hydrogen Ion; Linoleoyl-CoA; LysoPA(18:2(9Z,12Z)/0:0); NAD; NADH; PA(18:2(9Z,12Z)/18:4(6Z,9Z,12Z,15Z)); Phosphate; Stearidonoyl-CoA; TG(18:2(9Z,12Z)/18:4(6Z,9Z,12Z,15Z)/18:3(6Z,9Z,12Z)); Water; γ-Linolenoyl-CoA

Reactions among these elements
1. Dihydroxyacetone phosphate + NADH => Glycerol 3-phosphate + NAD; catalysed by Glycerol-3-phosphate dehydrogenase [NAD(+)], cytoplasmic (GPD1)
2. Linoleoyl-CoA + Glycerol 3-phosphate => Coenzyme A + LysoPA(18:2(9Z,12Z)/0:0); catalysed by Glycerol-3-phosphate acyltransferase (GNPAT), glycerol-3-phosphate acyltransferase
3. LysoPA(18:2(9Z,12Z)/0:0) + Stearidonoyl-CoA => Coenzyme A + PA(18:2(9Z,12Z)/18:4(6Z,9Z,12Z,15Z)); catalysed by 1-Acyl-sn-glycerol-3-phosphate acyltransferase (AGPAT1)
4. PA(18:2(9Z,12Z)/18:4(6Z,9Z,12Z,15Z)) + Water => DG(18:2(9Z,12Z)/18:4(6Z,9Z,12Z,15Z)/0:0) + Phosphate; catalysed by Phosphatidate phosphatase
5. DG(18:2(9Z,12Z)/18:4(6Z,9Z,12Z,15Z)/0:0) + γ-Linolenoyl-CoA => TG(18:2(9Z,12Z)/18:4(6Z,9Z,12Z,15Z)/18:3(6Z,9Z,12Z)) + Coenzyme A; catalysed by Diacylglycerol O-acyltransferase

References
PMID 16305752, PMID 16276094, PMID 11860120, PMID 19393038, PMID 11827942, PMID 12077321

Pathway: De Novo Triacylglycerol Biosynthesis TG(18:2(9Z,12Z)/18:4(6Z,9Z,12Z,15Z)/18:3(6Z,9Z,12Z)) (SMP0156790)